Pathway: Fatty acid metabolism - Opisthocomus hoazin (hoatzin) (part 2 of 2)
KEGG pathway oha01212
Organism: Opisthocomus hoazin (hoatzin) (Eukaryotes > Animals > Birds > other Neoaves)
The steps and any description are KEGG's general ones. This genome's genes are matched to them by orthology.

[beta-Oxidation (module M00087, complete in this genome)]
Step 25: Butanoyl-CoA <=> Crotonoyl-CoA. Butanoyl-CoA + FAD <=> FADH2 + Crotonoyl-CoA (R01175, EC 1.3.3.6, 1.3.8.1, 1.3.8.7). Catalysed by acyl-CoA oxidase: ACOX3, ACOX1; butyryl-CoA dehydrogenase: ACADS; acyl-CoA dehydrogenase: ACADM; short-chain 2-methylacyl-CoA dehydrogenase: ACADSB.
Step 26: Crotonoyl-CoA <=> (S)-3-Hydroxybutanoyl-CoA. (S)-3-Hydroxybutanoyl-CoA <=> Crotonoyl-CoA + H2O (R03026, EC 4.2.1.17). Catalysed by enoyl-CoA hydratase / 3-hydroxyacyl-CoA dehydrogenase / 3,2-trans-enoyl-CoA isomerase: EHHADH; enoyl-CoA hydratase / long-chain 3-hydroxyacyl-CoA dehydrogenase: HADHA.
Step 27: (S)-3-Hydroxybutanoyl-CoA <=> Acetoacetyl-CoA. (S)-3-Hydroxybutanoyl-CoA + NAD+ <=> Acetoacetyl-CoA + NADH + H+ (R01975, EC 1.1.1.35). Catalysed by 3-hydroxyacyl-CoA dehydrogenase: HADH; enoyl-CoA hydratase / 3-hydroxyacyl-CoA dehydrogenase / 3,2-trans-enoyl-CoA isomerase: EHHADH.
Step 28: Acetoacetyl-CoA <=> Acetyl-CoA. 2 Acetyl-CoA <=> CoA + Acetoacetyl-CoA (R00238, EC 2.3.1.16, 2.3.1.9). Catalysed by acetyl-CoA C-acetyltransferase: ACAT1, ACAT2; acetyl-CoA acyltransferase 2: ACAA2; acetyl-CoA acyltransferase: HADHB; acetyl-CoA acyltransferase 1: ACAA1.

[Fatty acid elongation in mitochondria (module M00085, complete in this genome)]
Step 1: Acyl-CoA + Acetyl-CoA => 3-Oxoacyl-CoA. Acyl-CoA + Acetyl-CoA <=> CoA + 3-Oxoacyl-CoA (R00391, EC 2.3.1.16). Catalysed by acetyl-CoA acyltransferase 2: ACAA2; acetyl-CoA acyltransferase: HADHB.
Step 2: 3-Oxoacyl-CoA => (3S)-3-Hydroxyacyl-CoA. (3S)-3-Hydroxyacyl-CoA + NAD+ <=> 3-Oxoacyl-CoA + NADH + H+ (R01778, EC 1.1.1.211, 1.1.1.35). Catalysed by 3-hydroxyacyl-CoA dehydrogenase: HADH; enoyl-CoA hydratase / long-chain 3-hydroxyacyl-CoA dehydrogenase: HADHA.
Step 3: (3S)-3-Hydroxyacyl-CoA => trans-2,3-Dehydroacyl-CoA. (3S)-3-Hydroxyacyl-CoA <=> trans-2,3-Dehydroacyl-CoA + H2O (R02685, EC 4.2.1.17). Catalysed by enoyl-CoA hydratase / long-chain 3-hydroxyacyl-CoA dehydrogenase: HADHA.
Step 4: trans-2,3-Dehydroacyl-CoA => Acyl-CoA. Acyl-CoA + NADP+ <=> trans-2,3-Dehydroacyl-CoA + NADPH + H+ (R07162, EC 1.3.1.38). Catalysed by mitochondrial enoyl-[acyl-carrier protein] reductase / trans-2-enoyl-CoA reductase: MECR.
Step 5: From the substrate of step 1: Butanoyl-CoA + Acetyl-CoA <=> 3-Oxohexanoyl-CoA. Reaction R01177 (ACAT1, ACAT2, ACAA2, HADHB, ACAA1), as in step 24 of module M00087.
Step 6: 3-Oxohexanoyl-CoA <=> (S)-Hydroxyhexanoyl-CoA. Reaction R04748 (HADH, EHHADH, HADHA), as in step 23 of module M00087.
Step 7: (S)-Hydroxyhexanoyl-CoA <=> trans-Hex-2-enoyl-CoA. Reaction R04749 (EHHADH, HADHA), as in step 22 of module M00087.
Step 8: trans-Hex-2-enoyl-CoA => Hexanoyl-CoA. trans-Hex-2-enoyl-CoA + NADPH + H+ <=> Hexanoyl-CoA + NADP+ (R06985, EC 1.3.1.38). Catalysed by mitochondrial enoyl-[acyl-carrier protein] reductase / trans-2-enoyl-CoA reductase: MECR.
Step 9: Hexanoyl-CoA + Acetyl-CoA <=> 3-Oxooctanoyl-CoA. Reaction R04747 (ACAA2, HADHB, ACAA1), as in step 20 of module M00087.
Step 10: 3-Oxooctanoyl-CoA <=> (S)-3-Hydroxyoctanoyl-CoA. Reaction R04745 (HADH, EHHADH, HADHA), as in step 19 of module M00087.
Step 11: (S)-3-Hydroxyoctanoyl-CoA <=> trans-Oct-2-enoyl-CoA. Reaction R04746 (EHHADH, HADHA), as in step 18 of module M00087.
Step 12: trans-Oct-2-enoyl-CoA => Octanoyl-CoA. Octanoyl-CoA + NADP+ <=> trans-Oct-2-enoyl-CoA + NADPH + H+ (R03776, EC 1.3.1.38). Catalysed by mitochondrial enoyl-[acyl-carrier protein] reductase / trans-2-enoyl-CoA reductase: MECR.
Step 13: Octanoyl-CoA + Acetyl-CoA <=> 3-Oxodecanoyl-CoA. Reaction R03778 (ACAA2, HADHB, ACAA1), as in step 16 of module M00087.
Step 14: 3-Oxodecanoyl-CoA <=> (S)-Hydroxydecanoyl-CoA. Reaction R04743 (HADH, EHHADH, HADHA), as in step 15 of module M00087.
Step 15: (S)-Hydroxydecanoyl-CoA <=> trans-Dec-2-enoyl-CoA. Reaction R04744 (EHHADH, HADHA), as in step 14 of module M00087.
Step 16: trans-Dec-2-enoyl-CoA => Decanoyl-CoA. Decanoyl-CoA + NADP+ <=> trans-Dec-2-enoyl-CoA + NADPH + H+ (R04753, EC 1.3.1.38). Catalysed by mitochondrial enoyl-[acyl-carrier protein] reductase / trans-2-enoyl-CoA reductase: MECR.
Step 17: Decanoyl-CoA + Acetyl-CoA <=> 3-Oxododecanoyl-CoA. Reaction R04742 (ACAA2, HADHB, ACAA1), as in step 12 of module M00087.
Step 18: 3-Oxododecanoyl-CoA <=> (S)-3-Hydroxydodecanoyl-CoA. Reaction R04741 (HADH, EHHADH, HADHA), as in step 11 of module M00087.
Step 19: (S)-3-Hydroxydodecanoyl-CoA <=> 2-trans-Dodecenoyl-CoA. Reaction R04170 (EHHADH, HADHA), as in step 10 of module M00087.
Step 20: 2-trans-Dodecenoyl-CoA => Lauroyl-CoA. Lauroyl-CoA + NADP+ <=> 2-trans-Dodecenoyl-CoA + NADPH + H+ (R03856, EC 1.3.1.38). Catalysed by mitochondrial enoyl-[acyl-carrier protein] reductase / trans-2-enoyl-CoA reductase: MECR.
Step 21: Lauroyl-CoA + Acetyl-CoA <=> 3-Oxotetradecanoyl-CoA. Reaction R03858 (ACAA2, HADHB, ACAA1), as in step 8 of module M00087.
Step 22: 3-Oxotetradecanoyl-CoA <=> (S)-3-Hydroxytetradecanoyl-CoA. Reaction R04739 (HADH, EHHADH, HADHA), as in step 7 of module M00087.
Step 23: (S)-3-Hydroxytetradecanoyl-CoA <=> trans-Tetradec-2-enoyl-CoA. Reaction R04740 (EHHADH, HADHA), as in step 6 of module M00087.
Step 24: trans-Tetradec-2-enoyl-CoA => Tetradecanoyl-CoA. Tetradecanoyl-CoA + NADP+ <=> trans-Tetradec-2-enoyl-CoA + NADPH + H+ (R03989, EC 1.3.1.38). Catalysed by mitochondrial enoyl-[acyl-carrier protein] reductase / trans-2-enoyl-CoA reductase: MECR.
Step 25: Tetradecanoyl-CoA + Acetyl-CoA <=> 3-Oxopalmitoyl-CoA. Reaction R03991 (ACAA2, HADHB, ACAA1), as in step 4 of module M00087.
Step 26: 3-Oxopalmitoyl-CoA <=> (S)-3-Hydroxyhexadecanoyl-CoA. Reaction R04737 (HADH, EHHADH, HADHA), as in step 3 of module M00087.
Step 27: (S)-3-Hydroxyhexadecanoyl-CoA <=> trans-Hexadec-2-enoyl-CoA. Reaction R04738 (EHHADH, HADHA), as in step 2 of module M00087.
Step 28: trans-Hexadec-2-enoyl-CoA => Palmitoyl-CoA. Palmitoyl-CoA + NADP+ <=> trans-Hexadec-2-enoyl-CoA + NADPH + H+ (R01278, EC 1.3.1.38). Catalysed by mitochondrial enoyl-[acyl-carrier protein] reductase / trans-2-enoyl-CoA reductase: MECR.

[beta-Oxidation, peroxisome, VLCFA (module M00861, complete in this genome)]
Step 1: (6Z,9Z,12Z,15Z,18Z,21Z)-Tetracosahexaenoyl-CoA => (2E,6Z,9Z,12Z,15Z,18Z,21Z)-Tetracosaheptaenoyl-CoA. (6Z,9Z,12Z,15Z,18Z,21Z)-Tetracosahexaenoyl-CoA + Oxygen <=> (2E,6Z,9Z,12Z,15Z,18Z,21Z)-Tetracosaheptaenoyl-CoA + Hydrogen peroxide (R07934, EC 1.3.3.6). Catalysed by acyl-CoA oxidase: ACOX3, ACOX1.
Step 2: (2E,6Z,9Z,12Z,15Z,18Z,21Z)-Tetracosaheptaenoyl-CoA => (3R,6Z,9Z,12Z,15Z,18Z,21Z)-3-Hydroxytetracosahexaenoyl-CoA. (3R,6Z,9Z,12Z,15Z,18Z,21Z)-3-Hydroxytetracosahexaenoyl-CoA <=> (2E,6Z,9Z,12Z,15Z,18Z,21Z)-Tetracosaheptaenoyl-CoA + H2O (R07935, EC 4.2.1.119). Catalysed by (3R)-3-hydroxyacyl-CoA dehydrogenase / 3a,7a,12a-trihydroxy-5b-cholest-24-enoyl-CoA hydratase / enoyl-CoA hydratase 2: HSD17B4 (104339186).
Step 3: (3R,6Z,9Z,12Z,15Z,18Z,21Z)-3-Hydroxytetracosahexaenoyl-CoA => (6Z,9Z,12Z,15Z,18Z,21Z)-3-Oxotetracosahexaenoyl-CoA. (3R,6Z,9Z,12Z,15Z,18Z,21Z)-3-Hydroxytetracosahexaenoyl-CoA + NAD+ <=> (6Z,9Z,12Z,15Z,18Z,21Z)-3-Oxotetracosahexaenoyl-CoA + NADH + H+ (R07936, EC 1.1.1.-). Catalysed by (3R)-3-hydroxyacyl-CoA dehydrogenase / 3a,7a,12a-trihydroxy-5b-cholest-24-enoyl-CoA hydratase / enoyl-CoA hydratase 2: HSD17B4.
Step 4: (6Z,9Z,12Z,15Z,18Z,21Z)-3-Oxotetracosahexaenoyl-CoA => (4Z,7Z,10Z,13Z,16Z,19Z)-Docosahexaenoyl-CoA. (4Z,7Z,10Z,13Z,16Z,19Z)-Docosahexaenoyl-CoA + Acetyl-CoA <=> CoA + (6Z,9Z,12Z,15Z,18Z,21Z)-3-Oxotetracosahexaenoyl-CoA (R07937, EC 2.3.1.16, 2.3.1.176). Catalysed by acetyl-CoA acyltransferase 1: ACAA1; sterol carrier protein 2: SCP2 (104334189).
Step 5: New starting compound: (6Z,9Z,12Z,15Z,18Z)-Tetracosapentaenoyl-CoA => (2E,6Z,9Z,12Z,15Z,18Z)-Tetracosahexaenoyl-CoA. (6Z,9Z,12Z,15Z,18Z)-Tetracosapentaenoyl-CoA + Oxygen <=> (2E,6Z,9Z,12Z,15Z,18Z)-Tetracosahexaenoyl-CoA + Hydrogen peroxide (R07950, EC 1.3.3.6). Catalysed by acyl-CoA oxidase: ACOX3, ACOX1.
Step 6: (2E,6Z,9Z,12Z,15Z,18Z)-Tetracosahexaenoyl-CoA => (3R,6Z,9Z,12Z,15Z,18Z)-3-Hydroxytetracosapentaenoyl-CoA. (3R,6Z,9Z,12Z,15Z,18Z)-3-Hydroxytetracosapentaenoyl-CoA <=> (2E,6Z,9Z,12Z,15Z,18Z)-Tetracosahexaenoyl-CoA + H2O (R07951, EC 4.2.1.119). Catalysed by (3R)-3-hydroxyacyl-CoA dehydrogenase / 3a,7a,12a-trihydroxy-5b-cholest-24-enoyl-CoA hydratase / enoyl-CoA hydratase 2: HSD17B4.
Step 7: (3R,6Z,9Z,12Z,15Z,18Z)-3-Hydroxytetracosapentaenoyl-CoA => (6Z,9Z,12Z,15Z,18Z)-3-Oxotetracosapentaenoyl-CoA. (3R,6Z,9Z,12Z,15Z,18Z)-3-Hydroxytetracosapentaenoyl-CoA + NAD+ <=> (6Z,9Z,12Z,15Z,18Z)-3-Oxotetracosapentaenoyl-CoA + NADH + H+ (R07952, EC 1.1.1.-). Catalysed by (3R)-3-hydroxyacyl-CoA dehydrogenase / 3a,7a,12a-trihydroxy-5b-cholest-24-enoyl-CoA hydratase / enoyl-CoA hydratase 2: HSD17B4.
Step 8: (6Z,9Z,12Z,15Z,18Z)-3-Oxotetracosapentaenoyl-CoA => (4Z,7Z,10Z,13Z,16Z)-Docosapentaenoyl-CoA. (4Z,7Z,10Z,13Z,16Z)-Docosapentaenoyl-CoA + Acetyl-CoA <=> CoA + (6Z,9Z,12Z,15Z,18Z)-3-Oxotetracosapentaenoyl-CoA (R07953, EC 2.3.1.16, 2.3.1.176). Catalysed by acetyl-CoA acyltransferase 1: ACAA1; sterol carrier protein 2: SCP2.

[Fatty acid biosynthesis, initiation (module M00082, complete in this genome)]
Step 1: Acetyl-CoA => Malonyl-CoA. ATP + Acetyl-CoA + HCO3- <=> ADP + Orthophosphate + Malonyl-CoA (R00742, EC 6.4.1.2). Catalysed by acetyl-CoA carboxylase / biotin carboxylase 1: ACACA (104333136).
Step 2: Malonyl-CoA => Malonyl-[acyl-carrier protein]. Malonyl-CoA + Acyl-carrier protein <=> CoA + Malonyl-[acyl-carrier protein] (R01626, EC 2.3.1.39, 2.3.1.85). Catalysed by [acyl-carrier-protein] S-malonyltransferase: MCAT (104327012); fatty acid synthase, animal type: FASN.
Step 3: From the substrate of step 1: Acetyl-CoA => Acetyl-[acyl-carrier protein]. Acetyl-CoA + Acyl-carrier protein <=> CoA + Acetyl-[acyl-carrier protein] (R01624, EC 2.3.1.85). Catalysed by fatty acid synthase, animal type: FASN.
Step 4: Acetyl-[acyl-carrier protein] + Malonyl-[acyl-carrier protein] => Acetoacetyl-[acp]. Reaction R04355 (FASN, OXSM), as in step 1 of module M00083.

[Further reactions]
- Hexadecanoic acid => Palmitoyl-CoA. ATP + Hexadecanoic acid + CoA <=> AMP + Palmitoyl-CoA + Diphosphate (R01280, EC 6.2.1.3). Catalysed by long-chain-fatty-acid---CoA ligase: ACSL6 (104327486), ACSL1 (104328905), ACSL5 (104336376), ACSL3 (104337990), ACSL4 (104339084); long-chain-fatty-acid---CoA ligase: ACSBG2 (104327322), ACSBG1 (104337420).
- Hexadecanoyl-[acp] => Hexadecanoic acid. Hexadecanoyl-[acp] + H2O <=> Acyl-carrier protein + Hexadecanoic acid (R01706, EC 2.3.1.85). Catalysed by fatty acid synthase, animal type: FASN.
- Hexadecanoyl-[acp] => 3-Oxostearoyl-[acp]. Hexadecanoyl-[acp] + Malonyl-[acyl-carrier protein] <=> 3-Oxostearoyl-[acp] + Acyl-carrier protein + CO2 (R07762, EC 2.3.1.179, 2.3.1.199). Catalysed by 3-oxoacyl-[acyl-carrier-protein] synthase II: OXSM; elongation of very long chain fatty acids protein 6: ELOVL6 (104327253).
- Palmitoyl-CoA => Hexadecanoic acid. Palmitoyl-CoA + H2O <=> CoA + Hexadecanoic acid (R01274, EC 3.1.2.22). Catalysed by palmitoyl-protein thioesterase: PPT1 (104336200).
- Palmitoyl-CoA => 3-Oxostearoyl-CoA. Malonyl-CoA + Palmitoyl-CoA <=> 3-Oxostearoyl-CoA + CoA + CO2 (R07758, EC 2.3.1.199). Catalysed by elongation of very long chain fatty acids protein 6: ELOVL6.
- 3-Oxostearoyl-CoA => 3-Hydroxyoctadecanoyl-CoA. 3-Oxostearoyl-CoA + NADPH + H+ <=> 3-Hydroxyoctadecanoyl-CoA + NADP+ (R07759, EC 1.1.1.330). Catalysed by 17beta-estradiol 17-dehydrogenase / very-long-chain 3-oxoacyl-CoA reductase: HSD17B12 (104330177).
- 3-Hydroxyoctadecanoyl-CoA => (2E)-Octadecenoyl-CoA. 3-Hydroxyoctadecanoyl-CoA <=> (2E)-Octadecenoyl-CoA + H2O (R07760, EC 4.2.1.134). Catalysed by very-long-chain (3R)-3-hydroxyacyl-CoA dehydratase: HACD1 (104332525), HACD4 (104336586), HACD2 (104337355), HACD3 (104339298).
- (2E)-Octadecenoyl-CoA => Stearoyl-CoA. (2E)-Octadecenoyl-CoA + NADPH + H+ <=> Stearoyl-CoA + NADP+ (R07761, EC 1.3.1.93). Catalysed by very-long-chain enoyl-CoA reductase: TECR (104335443).
- Links Stearoyl-CoA and Oleoyl-CoA. Stearoyl-CoA + 2 Ferrocytochrome b5 + Oxygen + 2 H+ <=> Oleoyl-CoA + 2 Ferricytochrome b5 + 2 H2O (R02222, EC 1.14.19.1). Catalysed by stearoyl-CoA desaturase (Delta-9 desaturase): SCD5 (104338493), SCD (104339426).
- Linoleoyl-CoA => gamma-Linolenoyl-CoA. Linoleoyl-CoA + 2 Ferrocytochrome b5 + Oxygen + 2 H+ <=> gamma-Linolenoyl-CoA + 2 Ferricytochrome b5 + 2 H2O (R03814, EC 1.14.19.3). Catalysed by acyl-CoA 6-desaturase (Delta-6 desaturase): FADS2 (104339401).
- (9Z,12Z,15Z)-Octadecatrienoyl-CoA => (6Z,9Z,12Z,15Z)-Octadecatetraenoyl-CoA. (9Z,12Z,15Z)-Octadecatrienoyl-CoA + 2 Ferrocytochrome b5 + Oxygen + 2 H+ <=> (6Z,9Z,12Z,15Z)-Octadecatetraenoyl-CoA + 2 Ferricytochrome b5 + 2 H2O (R07933, EC 1.14.19.3). Catalysed by acyl-CoA 6-desaturase (Delta-6 desaturase): FADS2.
- Oleoyl-CoA => (6Z,9Z)-Octadecadienoyl-CoA. Oleoyl-CoA + 2 Ferrocytochrome b5 + Oxygen + 2 H+ <=> (6Z,9Z)-Octadecadienoyl-CoA + 2 Ferricytochrome b5 + 2 H2O (R12167, EC 1.14.19.3). Catalysed by acyl-CoA 6-desaturase (Delta-6 desaturase): FADS2.
- L-Palmitoylcarnitine => Palmitoyl-CoA. Palmitoyl-CoA + L-Carnitine <=> CoA + L-Palmitoylcarnitine (R01923, EC 2.3.1.21). Catalysed by carnitine O-palmitoyltransferase 1, liver isoform: CPT1A (104335348); carnitine O-palmitoyltransferase 2: CPT2 (104334161).
- (9Z,12Z,15Z,18Z,21Z)-Tetracosapentaenoyl-CoA => (6Z,9Z,12Z,15Z,18Z,21Z)-Tetracosahexaenoyl-CoA. (9Z,12Z,15Z,18Z,21Z)-Tetracosapentaenoyl-CoA + 2 Ferrocytochrome b5 + Oxygen + 2 H+ <=> (6Z,9Z,12Z,15Z,18Z,21Z)-Tetracosahexaenoyl-CoA + 2 Ferricytochrome b5 + 2 H2O (R11110, EC 1.14.19.3). Catalysed by acyl-CoA 6-desaturase (Delta-6 desaturase): FADS2.
- (9Z,12Z,15Z,18Z)-Tetracosatetraenoyl-CoA => (6Z,9Z,12Z,15Z,18Z)-Tetracosapentaenoyl-CoA. (9Z,12Z,15Z,18Z)-Tetracosatetraenoyl-CoA + 2 Ferrocytochrome b5 + Oxygen + 2 H+ <=> (6Z,9Z,12Z,15Z,18Z)-Tetracosapentaenoyl-CoA + 2 Ferricytochrome b5 + 2 H2O (R11111, EC 1.14.19.3). Catalysed by acyl-CoA 6-desaturase (Delta-6 desaturase): FADS2.
- Icosenoyl-CoA => (8Z,11Z)-Icosadienoyl-CoA. Icosenoyl-CoA + 2 Ferrocytochrome b5 + Oxygen + 2 H+ <=> (8Z,11Z)-Icosadienoyl-CoA + 2 Ferricytochrome b5 + 2 H2O (R12168, EC 1.14.19.3). Catalysed by acyl-CoA 6-desaturase (Delta-6 desaturase): FADS2.
- (8Z,11Z)-Icosadienoyl-CoA => (5Z,8Z,11Z)-Icosatrienoyl-CoA. (8Z,11Z)-Icosadienoyl-CoA + 2 Ferrocytochrome b5 + Oxygen + 2 H+ <=> (5Z,8Z,11Z)-Icosatrienoyl-CoA + 2 Ferricytochrome b5 + 2 H2O (R12169, EC 1.14.19.44). Catalysed by acyl-CoA (8-3)-desaturase (Delta-5 desaturase): 104339400, FADS1 (104339408).
- (11Z,14Z,17Z)-Icosatrienoyl-CoA => (8Z,11Z,14Z,17Z)-Icosatetraenoyl-CoA. (11Z,14Z,17Z)-Icosatrienoyl-CoA + 2 Ferrocytochrome b5 + Oxygen + 2 H+ <=> (8Z,11Z,14Z,17Z)-Icosatetraenoyl-CoA + 2 Ferricytochrome b5 + 2 H2O (R12170, EC 1.14.19.3). Catalysed by acyl-CoA 6-desaturase (Delta-6 desaturase): FADS2.
- (8Z,11Z,14Z,17Z)-Icosatetraenoyl-CoA => (5Z,8Z,11Z,14Z,17Z)-Icosapentaenoyl-CoA. (8Z,11Z,14Z,17Z)-Icosatetraenoyl-CoA + 2 Ferrocytochrome b5 + Oxygen + 2 H+ <=> (5Z,8Z,11Z,14Z,17Z)-Icosapentaenoyl-CoA + 2 Ferricytochrome b5 + 2 H2O (R11060, EC 1.14.19.44). Catalysed by acyl-CoA (8-3)-desaturase (Delta-5 desaturase): 104339400, FADS1.
- (11Z,14Z)-Icosadienoyl-CoA => 8,11,14-Eicosatrienoyl-CoA. (11Z,14Z)-Icosadienoyl-CoA + 2 Ferrocytochrome b5 + Oxygen + 2 H+ <=> 8,11,14-Eicosatrienoyl-CoA + 2 Ferricytochrome b5 + 2 H2O (R12171, EC 1.14.19.3). Catalysed by acyl-CoA 6-desaturase (Delta-6 desaturase): FADS2.
- 8,11,14-Eicosatrienoyl-CoA => Arachidonyl-CoA. 8,11,14-Eicosatrienoyl-CoA + 2 Ferrocytochrome b5 + Oxygen + 2 H+ <=> Arachidonyl-CoA + 2 Ferricytochrome b5 + 2 H2O (R11059, EC 1.14.19.44). Catalysed by acyl-CoA (8-3)-desaturase (Delta-5 desaturase): 104339400, FADS1.
- Malonate => Malonyl-CoA. ATP + Malonate + CoA <=> AMP + Diphosphate + Malonyl-CoA (R12300, EC 6.2.1.76, 6.2.1.-). Catalysed by malonyl-CoA/methylmalonyl-CoA synthetase: ACSF3 (104337077).

[Other genes on the map]
- ELOVL2 (104326707): elongation of very long chain fatty acids protein 2 [K10205; EC 2.3.1.199]
- ELOVL5 (104336489): elongation of very long chain fatty acids protein 5 [K10244; EC 2.3.1.199]
- ELOVL1 (104338814): elongation of very long chain fatty acids protein 1 isoform X1 [K10247; EC 2.3.1.199]
- ELOVL4 (104330427): elongation of very long chain fatty acids protein 4 [K10249; EC 2.3.1.199]
- 104333015: elongation of very long chain fatty acids protein 4-like [K10249; EC 2.3.1.199]
- ELOVL7 (104337717): elongation of very long chain fatty acids protein 7 [K10250; EC 2.3.1.199]

[Modules complete in this genome]
- beta-Oxidation, acyl-CoA synthesis (M00086)
- Fatty acid elongation in endoplasmic reticulum (M00415)
- Fatty acid biosynthesis, initiation (M00082)
- Fatty acid biosynthesis, elongation (M00083)
- Fatty acid elongation in mitochondria (M00085)
- beta-Oxidation (M00087)
- beta-Oxidation, peroxisome, VLCFA (M00861)
